MEintmetabat2297Balanced (celawson87/reverseEcology): genome-scale metabolic model of an organism or community that the file does not name
File MEintmetabat2297Balanced.xml in the GitHub repository celawson87/reverseEcology.

The model has 619 reactions, 737 metabolites and 401 genes. Metabolites by compartment: cytoplasm 694, extracellular 43.

Subsystems (reactions, genes):
- mycolic acid synthesis|Fatty Acid Biosynthesis FASII: 65, 12
- Fatty Acid Biosynthesis FASII: 28, 3
- Glycerolipid and Glycerophospholipid Metabolism in Bacteria: 26, 4
- ABC transporter dipeptide (TC 3.A.1.5.2): 19, 2
- Recycling of Peptidoglycan Amino Acids|Protein degradation: 18, 3
- Phosphate metabolism|Glycerolipid and Glycerophospholipid Metabolism in Bacteria: 16, 3
- Reactions with no subsystem: 13, 18
- Teichoic and lipoteichoic acids biosynthesis: 11, 2
- Isoleucine degradation|Acetyl-CoA fermentation to Butyrate|Valine degradation|n-Phenylalkanoic acid degradation|Polyhydroxybutyrate metabolism: 10, 1
- Teichoic and lipoteichoic acids biosynthesis|Methicillin resistance in Staphylococci|Teichuronic acid biosynthesis: 10, 1
- Anaerobic benzoate metabolism|Isoleucine degradation|Acetyl-CoA fermentation to Butyrate|Polyhydroxybutyrate metabolism|Fatty acid degradation regulons|Butanol Biosynthesis|Carbonate Biomineralization|n-Phenylalkanoic acid degradation|Valine degradation: 9, 2
- Purine conversions|pyrimidine conversions: 9, 1
- Isobutyryl-CoA to Propionyl-CoA Module|Isoleucine degradation|Branched chain amino acid degradation regulons: 8, 1
- De Novo Purine Biosynthesis: 7, 10
- Xanthosine utilization (xap region): 7, 1
- Coenzyme A Biosynthesis: 7, 8
- Peptidoglycan Biosynthesis|Peptidoglycan Biosynthesis 2: 7, 9
- Arginine Biosynthesis extended|Arginine Biosynthesis: 6, 6
- TCA Cycle: 6, 5
- Histidine Biosynthesis: 6, 7
- Methylglyoxal Metabolism|Glycerolipid and Glycerophospholipid Metabolism in Bacteria|Entner-Doudoroff Pathway|Pyruvate metabolism II: acetyl-CoA, acetogenesis from pyruvate: 6, 3
- Purine conversions: 6, 6
- polyprenyl synthesis|Nonmevalonate Branch of Isoprenoid Biosynthesis|Isoprenoid Biosynthesis: 6, 3
- Coenzyme A Biosynthesis|Branched-Chain Amino Acid Biosynthesis: 6, 1
- Pterin metabolism|Methanopterin biosynthesis2|tRNA modification Archaea Henri|Folate Biosynthesis|Queuosine-Archaeosine Biosynthesis|Folate Biosynthesis (Phoenix Copy)|Zinc regulated enzymes|Pterin metabolism 3: 5, 2
- Methionine Biosynthesis: 5, 3
- pyrimidine conversions: 5, 3
- Common Pathway For Synthesis of Aromatic Compounds (DAHP synthase to chorismate)|Chorismate Synthesis: 4, 7
- Branched-Chain Amino Acid Biosynthesis|Leucine Biosynthesis: 4, 4
- Succinate dehydrogenase: 4, 3
- Respiratory Complex I: 4, 15
- Glycerol and Glycerol-3-phosphate Uptake and Utilization: 4, 4
- Auxin biosynthesis|Tryptophan synthesis: 4, 3
- Lysine Biosynthesis DAP Pathway: 4, 5
- Menaquinone and Phylloquinone Biosynthesis: 4, 3
- Fermentations: Lactate|Lactate utilization|Respiratory dehydrogenases 1|Fermentations: Mixed acid: 4, 2
- Isobutyryl-CoA to Propionyl-CoA Module|Isoleucine degradation|Acetone Butanol Ethanol Synthesis|Acetyl-CoA fermentation to Butyrate|Valine degradation: 3, 2
- ABC transporter branched-chain amino acid (TC 3.A.1.4.1): 3, 8
- YgfZ|TCA Cycle|Succinate dehydrogenase|Serine-glyoxylate cycle: 3, 2
- Auxin biosynthesis|Aromatic amino acid degradation: 3, 1
- Threonine and Homoserine Biosynthesis|Methionine Biosynthesis: 3, 2
- riboflavin to FAD|Riboflavin, FMN and FAD metabolism: 3, 2
- Inositol catabolism: 3, 5
- Proteorhodopsin|Carotenoids: 3, 1
- Glycolysis and Gluconeogenesis, including Archaeal enzymes|Formaldehyde assimilation: Ribulose monophosphate pathway|Glycolysis and Gluconeogenesis|Sucrose Metabolism: 3, 1
- Photorespiration (oxidative C2 cycle)|Glycolate, glyoxylate interconversions: 3, 2
- NAD and NADP cofactor biosynthesis global: 3, 2
- Alanine biosynthesis|Leucine Biosynthesis|Isoleucine degradation|Aminotransferases:Aromatic Pathway and More, A work in progress|Pyruvate Alanine Serine Interconversions|Dehydrogenase complexes|Branched-Chain Amino Acid Biosynthesis|Leucine Degradation and HMG-CoA Metabolism|Methionine Salvage|Branched chain amino acid degradation regulons|Valine degradation: 3, 1
- Hexitol degradation|Calvin-Benson cycle|Formaldehyde assimilation: Ribulose monophosphate pathway|Glycolysis and Gluconeogenesis: 3, 1
- Folate Biosynthesis|Folate Biosynthesis (Phoenix Copy): 3, 1
- Peptidoglycan Biosynthesis|Photorespiration (oxidative C2 cycle)|Glutamine synthetases|Peptidoglycan Biosynthesis 2|Glutamine, Glutamate, Aspartate and Asparagine Biosynthesis|Ammonia assimilation: 3, 2
- Riboflavin, FMN and FAD metabolism: 3, 2
- Aminotransferases:Aromatic Pathway and More, A work in progress|Histidine Biosynthesis|Homogentisate pathway of aromatic compound degradation: 3, 1
- NAD and NADP cofactor biosynthesis global|NAD regulation: 3, 4
- Pyridoxin (Vitamin B6) Biosynthesis: 3, 4
- Protein Acetylation and Deacetylation in Bacteria|Methylcitrate cycle|Ketoisovalerate oxidoreductase|Pyruvate metabolism II: acetyl-CoA, acetogenesis from pyruvate: 3, 1
- MLST|Purine conversions: 3, 1
- Maltose and Maltodextrin Utilization: 3, 8
- De Novo Pyrimidine Synthesis|YgfZ: 3, 2
- Purine Utilization|Hydantoin metabolism: 3, 2
- Sulfate assimilation|Methionine Biosynthesis: 2, 1
- Phosphate metabolism|NAD and NADP cofactor biosynthesis global: 2, 2
- Proline Synthesis|A Hypothetical Protein Related to Proline Metabolism|Proline, 4-hydroxyproline uptake and utilization: 2, 2
- Alginate metabolism|Mannose Metabolism|Perosamine Synthesis Vibrio: 2, 3
- L-Arabinose utilization: 2, 1
- Calvin-Benson cycle|Pentose phosphate pathway: 2, 1
- Purine conversions|Menaquinone Biosynthesis via Futalosine: 2, 1
- De Novo Pyrimidine Synthesis: 2, 3
- YgfZ|Histidine Biosynthesis|Zinc regulated enzymes: 2, 2
- Folate Biosynthesis|Folate Biosynthesis (Phoenix Copy)|pyrimidine conversions: 2, 1
- YgfZ|NAD and NADP cofactor biosynthesis global|NAD regulation: 2, 2
- Glycolysis and Gluconeogenesis, including Archaeal enzymes|Hexitol degradation|N-Acetyl-Galactosamine and Galactosamine Utilization|Glycolysis and Gluconeogenesis|D-Tagatose and Galactitol Utilization: 2, 1
- Chorismate Synthesis|Phenylalanine and Tyrosine Branches from Chorismate: 2, 1
- YgfZ|Methionine Biosynthesis|5-FCL-like protein|Acetyl-CoA pathway of CO2 fixation|One-carbon metabolism by tetrahydropterines|Serine-glyoxylate cycle: 2, 1
- Branched-Chain Amino Acid Biosynthesis: 2, 1
- Threonine and Homoserine Biosynthesis: 2, 1
- Peptidoglycan Biosynthesis|UDP-N-acetylmuramate from Fructose-6-phosphate Biosynthesis|Peptidoglycan Biosynthesis 2: 2, 2
- Folate Biosynthesis|Folate Biosynthesis (Phoenix Copy)|YgfZ: 2, 2
- Polyprenyl Diphosphate Biosynthesis|Isoprenoid Biosynthesis: 2, 1
- Terminal cytochrome C oxidases|Terminal cytochrome C oxidases copy: 2, 3
- Murein hydrolase regulation and cell death|tRNA modification Bacteria|pyrimidine conversions: 2, 1
- Deoxyribose and Deoxynucleoside Catabolism|D-ribose utilization: 2, 1
- Glycerolipid and Glycerophospholipid Metabolism in Bacteria|Glutaredoxins|Glycerol and Glycerol-3-phosphate Uptake and Utilization: 2, 1
- Fermentations: Lactate|Acetone Butanol Ethanol Synthesis|Glycerolipid and Glycerophospholipid Metabolism in Bacteria|Fermentations: Mixed acid: 2, 1
- De Novo Purine Biosynthesis|Purine conversions: 2, 1
- Pseudomonas quinolone signal PQS|Chorismate: Intermediate for synthesis of PAPA antibiotics, PABA, anthranilate, 3-hydroxyanthranilate and more.|Tryptophan synthesis: 2, 2
- Branched-Chain Amino Acid Biosynthesis|Acetoin, butanediol metabolism: 2, 2
- Dehydrogenase complexes|TCA Cycle: 2, 1
- Experimental tye|Heme and Siroheme Biosynthesis: 2, 2
- Glycine and Serine Utilization|Serine Biosynthesis|Pyridoxin (Vitamin B6) Biosynthesis|Aminotransferases:Aromatic Pathway and More, A work in progress: 2, 2
- Deoxyribose and Deoxynucleoside Catabolism|Adenosyl nucleosidases|Purine conversions|pyrimidine conversions: 2, 1
- Riboflavin, FMN and FAD metabolism|YgfZ: 2, 1
- Lysine Biosynthesis DAP Pathway|Threonine and Homoserine Biosynthesis: 2, 2
- Isoleucine degradation|Valine degradation: 2, 2
- Terminal cytochrome C oxidases|Copper homeostasis|Terminal cytochrome C oxidases copy: 2, 2
- Peptide methionine sulfoxide reductase: 2, 2
- Threonine degradation|Glycine Biosynthesis: 1, 1
- Xylose utilization|Ribitol, Xylitol, Arabitol, Mannitol and Sorbitol utilization|Sugar utilization in Thermotogales: 1, 1
- Peptidoglycan Biosynthesis|UDP-N-acetylmuramate from Fructose-6-phosphate Biosynthesis|Sialic Acid Metabolism: 1, 1
- Dehydrogenase complexes|Protein degradation: 1, 3
- Acetyl-CoA fermentation to Butyrate|n-Phenylalkanoic acid degradation|Polyhydroxybutyrate metabolism: 1, 1
- Glyoxylate bypass: 1, 2
- Menaquinone and Phylloquinone Biosynthesis|Siderophore enterobactin biosynthesis and ferric enterbactin transport: 1, 1
- Colanic acid biosynthesis: 1, 1
- Dehydrogenase complexes|Glycolysis and Gluconeogenesis, including Archaeal enzymes|Glycolysis and Gluconeogenesis|Entner-Doudoroff Pathway|Serine-glyoxylate cycle: 1, 1
- Glycine and Serine Utilization|Serine Biosynthesis|Pyridoxin (Vitamin B6) Biosynthesis: 1, 2
- High affinity phosphate transporter and control of PHO regulon|P uptake (cyanobacteria)|Phosphate metabolism: 1, 4
- Quinolinic acid and its derivatives|YgfZ|Cobalt-zinc-cadmium resistance|NAD and NADP cofactor biosynthesis global|NAD regulation: 1, 1
- Peptidoglycan Biosynthesis|Type IV pilus|Peptidoglycan Biosynthesis 2: 1, 1
- Cysteine Biosynthesis: 1, 1
- Inositol catabolism|Isobutyryl-CoA to Propionyl-CoA Module|Branched chain amino acid degradation regulons|Valine degradation: 1, 2
- Glutamine, Glutamate, Aspartate and Asparagine Biosynthesis: 1, 2
- Peptidoglycan Biosynthesis|Poly-gamma-glutamate biosynthesis|Peptidoglycan Biosynthesis 2|Glutamine, Glutamate, Aspartate and Asparagine Biosynthesis: 1, 1
- Alanine biosynthesis|YgfZ|tRNA modification Bacteria|mcm5s2U biosynthesis in tRNA|Flavohaemoglobin|mnm5U34 biosynthesis bacteria|Fe-cluster assembly|tRNA modification yeast cytoplasmic|tRNA modification Archaea: 1, 3
- Histidine Biosynthesis|Tryptophan synthesis: 1, 1
- Arginine Biosynthesis extended: 1, 1
- Hyperosmotic potassium uptake|Potassium homeostasis: 1, 2
- Photorespiration (oxidative C2 cycle)|Glyoxylate bypass|Glycolate, glyoxylate interconversions|Serine-glyoxylate cycle: 1, 1
- UDP-N-acetylmuramate from Fructose-6-phosphate Biosynthesis|Formaldehyde assimilation: Ribulose monophosphate pathway|Sialic Acid Metabolism: 1, 1
- Lactose and Galactose Uptake and Utilization: 1, 1
- Methylglyoxal Metabolism|Glutathione-regulated potassium-efflux system and associated functions|Cobalt-zinc-cadmium resistance|Glutathione: Non-redox reactions: 1, 1
- Alanine biosynthesis|Pyruvate Alanine Serine Interconversions: 1, 1
- Methionine Salvage|Menaquinone Biosynthesis via Futalosine: 1, 2
- Tryptophan synthesis: 1, 1
- Protein Acetylation and Deacetylation in Bacteria|Methylcitrate cycle|Propionate-CoA to Succinate Module: 1, 1
- Folate Biosynthesis|Folate Biosynthesis (Phoenix Copy)|Pentose phosphate pathway: 1, 1
- Stringent Response, (p)ppGpp metabolism: 1, 1
- Methionine Biosynthesis|Carbon monoxide induced hydrogenase: 1, 1
- Calvin-Benson cycle|2-phosphoglycolate salvage|Pentose phosphate pathway: 1, 1
- Common Pathway For Synthesis of Aromatic Compounds (DAHP synthase to chorismate)|Chorismate Synthesis|Quinate degradation: 1, 2
- Biogenesis of c-type cytochromes|YgfZ|TCA Cycle|Glyoxylate bypass|Homogentisate pathway of aromatic compound degradation|Glyoxylate Synthesis|Propionate-CoA to Succinate Module|Serine-glyoxylate cycle: 1, 1
- Folate Biosynthesis|Folate Biosynthesis (Phoenix Copy)|Nucleoside triphosphate pyrophosphohydrolase MazG: 1, 1
- Pyruvate metabolism I: anaplerotic reactions, PEP: 1, 1
- Glutamine, Glutamate, Aspartate and Asparagine Biosynthesis|Ammonia assimilation: 1, 2
- Pyruvate metabolism I: anaplerotic reactions, PEP|Fermentations: Mixed acid|Serine-glyoxylate cycle: 1, 1
- Phenylalanine and Tyrosine Branches from Chorismate: 1, 1
- De Novo Pyrimidine Synthesis|pyrimidine conversions: 1, 3
- Dehydrogenase complexes|Lipoic acid metabolism|Leucine Degradation and HMG-CoA Metabolism|Isoleucine degradation|Branched chain amino acid degradation regulons|Valine degradation: 1, 2
- Leucine Degradation and HMG-CoA Metabolism|Branched chain amino acid degradation regulons|Polyhydroxybutyrate metabolism|Pterin metabolism 3|HMG CoA Synthesis: 1, 1
- L-ascorbate utilization (and related gene clusters)|L-Arabinose utilization: 1, 1
- Proline Synthesis|YgfZ|Proline, 4-hydroxyproline uptake and utilization: 1, 1
- Folate Biosynthesis|Folate Biosynthesis (Phoenix Copy)|5-FCL-like protein|One-carbon metabolism by tetrahydropterines|Serine-glyoxylate cycle: 1, 2
- Chlorobenzoate degradation|Muconate lactonizing enzyme family|Benzoate degradation|Benzoate catabolism|Catechol branch of beta-ketoadipate pathway: 1, 2
- Dehydrogenase complexes|TCA Cycle|Pyruvate metabolism II: acetyl-CoA, acetogenesis from pyruvate: 1, 1
- Ribosome biogenesis bacterial|tRNA modification Bacteria|rRNA modification Bacteria: 1, 3
- Glycine reductase, sarcosine reductase and betaine reductase: 1, 1
- Common Pathway For Synthesis of Aromatic Compounds (DAHP synthase to chorismate)|Chorismate Synthesis|YgfZ: 1, 2
- Methionine Salvage: 1, 1
- UDP-N-acetylmuramate from Fructose-6-phosphate Biosynthesis|Sialic Acid Metabolism: 1, 1
- Dehydrogenase complexes|Methionine Degradation|Pyruvate metabolism II: acetyl-CoA, acetogenesis from pyruvate: 1, 3
- Ammonia assimilation: 1, 1
- Dehydrogenase complexes|Pyruvate metabolism II: acetyl-CoA, acetogenesis from pyruvate: 1, 1
- Glycolysis and Gluconeogenesis, including Archaeal enzymes|Calvin-Benson cycle: 1, 1
- Perosamine Synthesis Vibrio|Colanic acid biosynthesis: 1, 1
- Peptidoglycan Biosynthesis|Methicillin resistance in Staphylococci|Peptidoglycan Biosynthesis 2: 1, 2
- Staphylococcal pathogenicity islands SaPI|Purine conversions: 1, 1
- Purine Utilization: 1, 1
- Calvin-Benson cycle|Pyridoxin (Vitamin B6) Biosynthesis|Glutaredoxins|Redox-dependent regulation of nucleus processes|Glycolysis and Gluconeogenesis|Entner-Doudoroff Pathway: 1, 1
- F0F1-type ATP synthase: 1, 2
- Fructose utilization: 1, 1
- De Novo Pyrimidine Synthesis|Allantoin degradation|YgfZ|Zinc regulated enzymes: 1, 2
- Deoxyribose and Deoxynucleoside Catabolism|pyrimidine conversions: 1, 1
- ECF class transporters|Biotin biosynthesis: 1, 1
- Polyhydroxybutyrate metabolism: 1, 1
- One-carbon metabolism by tetrahydropterines|Serine-glyoxylate cycle: 1, 2
- Pyruvate Alanine Serine Interconversions: 1, 1
- Fatty Acid Biosynthesis FASII|Na+ translocating decarboxylases and related biotin-dependent enzymes: 1, 1
- Nonmevalonate Branch of Isoprenoid Biosynthesis|Isoprenoid Biosynthesis: 1, 1
- Putrescine utilization pathways: 1, 1
- Glyoxylate bypass|Glyoxylate Synthesis: 1, 2
- Folate Biosynthesis|Folate Biosynthesis (Phoenix Copy)|YgfZ|Methanopterin biosynthesis2|Pterin metabolism 3: 1, 2
- Dehydrogenase complexes|TCA Cycle|Serine-glyoxylate cycle: 1, 4
- Pentose phosphate pathway|YgfZ|De Novo Purine Biosynthesis: 1, 1
- Lipid A-Ara4N pathway ( Polymyxin resistance )|Streptococcal Hyaluronic Acid Capsule|Sucrose Metabolism|Teichuronic acid biosynthesis: 1, 1
- Menaquinone and Phylloquinone Biosynthesis|Muconate lactonizing enzyme family: 1, 1
- Cyanate hydrolysis|Zinc regulated enzymes|CO2 uptake, carboxysome|Carboxysome|Bacterial cyanide production and tolerance mechanisms: 1, 1
- De Novo Pyrimidine Synthesis|Macromolecular synthesis operon: 1, 3
- Glu-tRNA(Gln) transamidation|tRNA aminoacylation|Heme and Siroheme Biosynthesis: 1, 2
- cAMP signaling in bacteria|Stringent Response, (p)ppGpp metabolism|Purine conversions: 1, 1
- Glycolysis and Gluconeogenesis, including Archaeal enzymes|Calvin-Benson cycle|Glycolysis and Gluconeogenesis: 1, 1
- Folate Biosynthesis|Folate Biosynthesis (Phoenix Copy)|Chorismate: Intermediate for synthesis of PAPA antibiotics, PABA, anthranilate, 3-hydroxyanthranilate and more.|Tryptophan synthesis: 1, 1
- Ubiquinone Biosynthesis: 1, 2
- Histidine Biosynthesis|Purine conversions: 1, 1
- Methionine Biosynthesis|Methionine Degradation: 1, 1
- Calvin-Benson cycle|Pentose phosphate pathway|D-ribose utilization|Dihydroxyacetone kinases: 1, 1
- Deoxyribose and Deoxynucleoside Catabolism: 1, 1
- De Novo Purine Biosynthesis|Glutathione-regulated potassium-efflux system and associated functions: 1, 2
- Folate transporters|5-FCL-like protein|One-carbon metabolism by tetrahydropterines: 1, 2
- Glycolysis and Gluconeogenesis, including Archaeal enzymes|Pyruvate metabolism I: anaplerotic reactions, PEP|Glycolysis and Gluconeogenesis: 1, 1
- Sodium Hydrogen Antiporter: 1, 1
- Glycerate metabolism|Glycolysis and Gluconeogenesis, including Archaeal enzymes|Pyruvate metabolism I: anaplerotic reactions, PEP|Glycolysis and Gluconeogenesis|Fermentations: Mixed acid|Entner-Doudoroff Pathway: 1, 1
- Glycine and Serine Utilization|Glycine cleavage system|Photorespiration (oxidative C2 cycle)|YgfZ: 1, 2
- Thioredoxin-disulfide reductase|Glycine reductase, sarcosine reductase and betaine reductase|pyrimidine conversions|Wyeosine-MimG Biosynthesis: 1, 2
- Polyamine Metabolism|Putrescine utilization pathways: 1, 5
- Biotin biosynthesis: 1, 1
- Thiamin biosynthesis: 1, 1
- Pseudomonas quinolone signal PQS|NAD and NADP cofactor biosynthesis global|Tryptophan catabolism: 1, 1
- Folate Biosynthesis|Folate Biosynthesis (Phoenix Copy)|Folate transporters|5-FCL-like protein|One-carbon metabolism by tetrahydropterines|Serine-glyoxylate cycle: 1, 2
- Glycine and Serine Utilization|Glycine cleavage system|Photorespiration (oxidative C2 cycle): 1, 1
- Arginine Deiminase Pathway|Arginine Biosynthesis extended|Arginine Biosynthesis|Arginine and Ornithine Degradation: 1, 1
- Fructooligosaccharides(FOS) and Raffinose Utilization|Maltose and Maltodextrin Utilization: 1, 4
- Glycolysis and Gluconeogenesis, including Archaeal enzymes|Calvin-Benson cycle|YgfZ|Glycolysis and Gluconeogenesis|Entner-Doudoroff Pathway: 1, 1
- Glycolysis and Gluconeogenesis, including Archaeal enzymes|Calvin-Benson cycle|MLST|Dihydroxyacetone kinases|Glycolysis and Gluconeogenesis: 1, 1
- Glycine and Serine Utilization|Serine Biosynthesis: 1, 2
- Dehydrogenase complexes|Acetoin, butanediol metabolism: 1, 1
- Polyamine Metabolism|Arginine and Ornithine Degradation: 1, 1
- Pseudomonas quinolone signal PQS|NAD and NADP cofactor biosynthesis global: 1, 1
- Glyoxylate bypass|Glyoxylate Synthesis|Serine-glyoxylate cycle: 1, 1